AGORA2 Enterococcus faecium 1231501: Vitamin B12 metabolism
Organism: Enterococcus faecium 1231501
8 reactions and 2 genes.

reaction | equation | compartment | EC | gene rule | PMID
ADCOBASr: adenosylcobinamide amidohydrolase | adenosyl-cobyric acid + 1-Aminopropan-2-ol <=> Adenosyl cobinamide + Water | cytosol | 3.5.1.90 | WP_002306174.1 | -
ADOCBIK: Adenosyl cobinamide kinase | Adenosyl cobinamide + ATP => Adenosyl cobinamide phosphate + ADP + proton | cytosol | 2.7.1.156 | EFRG_RS14495 | -
ACBIPGT: Adenosyl cobinamide phosphate guanyltransferase | Adenosyl cobinamide phosphate + GTP + proton => Adenosine-GDP-cobinamide + Diphosphate | cytosol | 2.7.1.156 | - | -
ADOCBLS: Adenosylcobalamin 5-phosphate synthase | Adenosine-GDP-cobinamide + N1-(alpha-D-ribosyl)-5,6-dimethylbenzimidazole => Adenosylcobalamin + GMP + proton | cytosol | 3.1.3.73 | - | -
ADOCBIK2: Adenosyl cobinamide kinase (GTP) | Adenosyl cobinamide + GTP => Adenosyl cobinamide phosphate + GDP + proton | cytosol | 2.7.1.156 | EFRG_RS14495 | -
CBIAT: Cobinamide adenyltransferase | ATP + Cobinamide + proton <=> Adenosyl cobinamide + triphosphate(5-) | cytosol | 2.5.1.17 | - | -
CPPPGO2: Oxygen Independent coproporphyrinogen-III oxidase | 2 S-Adenosyl-L-methionine + Coproporphyrinogen III => 2 Carbon dioxide + 2 5-Deoxyadenosine + 2 L-methionine + Protoporphyrinogen IX | cytosol | 1.3.99.22 | - | -
RZ5PP: alpha-ribazole 5-phosphate phosphatase | N1-(5-Phospho-alpha-D-ribosyl)-5,6-dimethylbenzimidazole + Water => hydrogenphosphate + N1-(alpha-D-ribosyl)-5,6-dimethylbenzimidazole | cytosol | 3.1.3.- | - | -

Genes: WP_002306174.1, EFRG_RS14495